One subsystem of AGORA2 Escherichia coli 96 0497, a genome-scale metabolic model of Escherichia coli 96 0497, version 2.01: 6 reactions and 6 genes.

- CMP-N-acetyl-beta-neuraminate(2-) + alpha-N-acetylneuraminosyl-(2->3)-beta-D-galactosyl-(1->4)-beta-D-glucosylceramide(1-) <=> CMP + GD3 + H+ in the cytosol. CMP-N-acetylneuraminate:alpha-N-acetylneuraminyl-2,3-beta-D-galactoside alpha-2,8-N-acetylneuraminyltransferase, encoded by EC960497_RS21625 or WP_000347235.1.
- alpha-N-Acetylneuraminyl-2,3-beta-D-galactosyl-R + CMP-N-acetyl-beta-neuraminate(2-) <=> alpha-N-Acetylneuraminyl-2,8-alpha-N-acetylneuraminyl-2,3-beta-D- galactosyl-R + CMP + H+ in the cytosol. CMP-N-acetylneuraminate:alpha-N-acetylneuraminyl-2,3-beta-D-galactoside alpha-2,8-N-acetylneuraminyltransferase, encoded by EC960497_RS21625 or WP_000347235.1.
- N-acetylneuraminate + GT1b <=> GQ1 + H2O in the cytosol. Acylneuraminyl hydrolase, encoded by WP_000871517.1.
- N-acetylneuraminate + D-galactosyl-N-acylsphingosine + H+ <=> N-Acetylneuraminyl-Galactosylceramide + H2O in the cytosol. Acylneuraminyl hydrolase, encoded by WP_000871517.1.
- ganglioside GM1 + H2O <=> N-Acetyl-D-galactosaminyl-1,4-beta-N-acetylneuraminyl-2,3-alpha-D- galactosyl-1,4-beta-D-glucosylceramide + D-Galactose in the cytosol. D-Galactosyl-N-acetyl-D-galactosaminyl-(N-acetylneuraminyl)-D- galactosyl-D-glucosylceramide galactohydrolase, encoded by EC960497_RS21975.
- D-Galactosyl-1,4-beta-D-glucosyl-R + UDP-D-galactose(2-) <=> D-Galactosyl-1,3-beta-D-galactosyl-1,4-beta-D-glucosyl-R + H+ + UDP in the cytosol. UDP-alpha-D-galactose:D-galactosyl-(1->4)-beta-D-glucosyl-R 3-beta-galactosyltransferase, encoded by EC960497_RS22710 or WP_000139659.1.

Genes: EC960497_RS21625, WP_000347235.1, WP_000871517.1, EC960497_RS21975, EC960497_RS22710, WP_000139659.1

Subsystem: N-glycan degradation